AGORA2 Cutibacterium acnes TypeIA2 P acn17: Starch and sucrose metabolism
Organism: Cutibacterium acnes TypeIA2 P acn17
17 reactions and 25 genes.

reaction | equation | compartment | EC | gene rule | PMID
1,4-beta-D-Glucan glucohydrolase | cellobiose + H2O → 2 D-glucose | cytosol | 3.2.1.21 | TIA2EST22_RS04920 or (TIA2EST22_RS05120 or WP_014167234.1) | -
beta-glucosidase (methyl-alpha-D-glucoside) | H2O + alpha-Methyl-D-glucoside ⇌ D-glucose + methanol | cytosol | 3.2.1.21 | TIA2EST22_RS04920 | -
beta-glucosidase | H2O + beta-Methylglucoside ⇌ D-glucose + methanol | cytosol | 3.2.1.21 | TIA2EST22_RS04920 | -
Maltose phosphorylase | Maltose + phosphate ⇌ beta D-Glucose 1-phosphate + D-glucose | cytosol | 2.4.1.8 | TIA2EST22_RS05510 and TIA2EST22_RS05510 | -
alpha,alpha-Trehalose:orthophosphate beta-D-glucosyltransferase | phosphate + Trehalose ⇌ beta D-Glucose 1-phosphate + D-glucose | cytosol | 2.4.1.64 | TIA2EST22_RS05510 and TIA2EST22_RS05510 | -
Sucrose:sucrose 1F-beta-D-fructosyltransferase | 2 Sucrose ⇌ 1F-beta-D-Fructosylsucrose + D-glucose | cytosol | - | WP_002517652.1 or TIA2EST22_RS08320 | -
glycogen phosphorylase | Glycogen + phosphate → D-Glucose 1-phosphate | cytosol | - | WP_002517298.1 or TIA2EST22_RS00400 | -
3 phospho D glyceroyl phosphate alpha D glucose 1 phosphate 6 phosphotransferase | 3-Phospho-D-glyceroyl phosphate + D-Glucose 1-phosphate ⇌ 3-Phospho-D-glycerate + Alpha-D-Glucose 1,6-bisphosphate | cytosol | - | WP_002530061.1 or WP_032500014.1 or TIA2EST22_RS00460 | -
alpha,alpha-trehalose-phosphate synthase (UDP-forming) | D-Glucose 6-phosphate + UDPglucose → H+ + alpha,alpha-Trehalose 6-phosphate + UDP | cytosol | 2.4.1.15 | TIA2EST22_RS04770 | -
trehalose-phosphatase | H2O + alpha,alpha-Trehalose 6-phosphate → phosphate + Trehalose | cytosol | 3.1.3.12 | TIA2EST22_RS04775 | -
maltose trehalose isomerase | Trehalose ⇌ Maltose | cytosol | 5.4.99.16 | (TIA2EST22_RS05535 or WP_002523988.1) or (WP_002538878.1 or TIA2EST22_RS03030) | -
Amylomaltase (maltotriose) | Maltose + maltotriose → D-glucose + Maltotetraose | cytosol | 2.4.1.25 | TIA2EST22_RS08330 | -
Amylomaltase (maltotetraose) | Maltose + Maltotetraose → D-glucose + maltopentaose | cytosol | 2.4.1.25 | TIA2EST22_RS08330 | -
Amylomaltase (maltopentaose) | Maltose + maltopentaose → D-glucose + Maltohexaose | cytosol | 2.4.1.25 | TIA2EST22_RS08330 | -
Amylomaltase (maltohexaose) | Maltose + Maltohexaose → D-glucose + maltoheptaose | cytosol | 2.4.1.25 | TIA2EST22_RS08330 | -
Alpha-Glucosidase | H2O + Maltose → 2 D-glucose | cytosol | 3.2.1.20 | (TIA2EST22_RS11665 or TIA2EST22_RS08030 or TIA2EST22_RS08035) or (TIA2EST22_RS07310 or WP_002530369.1) | -
Alpha, Alpha-Trehalase | H2O + Trehalose → 2 D-glucose | cytosol | 3.2.1.28 | TIA2EST22_RS11670 or WP_002518535.1 | -